One subsystem of AGORA2 Enterococcus faecalis B4008, a genome-scale metabolic model of Enterococcus faecalis B4008, version 2.01: 4 reactions and 6 genes.

1. Citrate Lyase, EC 4.1.3.6
   Citrate => Acetate + Oxaloacetate  (cytosol)
   Genes: SQ5_RS04155 or SQ5_RS04150 or SQ5_RS04160
   Rhea 10763; KEGG R00362; MetaNetX MNXR96731

2. Malate Dehydrogenase, EC 1.1.1.299, 1.1.1.37
   L-malate + NAD+ <=> H+ + NADH + Oxaloacetate  (cytosol)
   Genes: 1157399.3.244_38.peg or 1157399.3.710_38.peg
   Rhea 21435; KEGG R00342; MetaNetX MNXR101439

3. fumarate reductase, EC 1.3.99.1
   Fumarate + Ubiquinol-8 => Ubiquinone-8 + Succinate  (cytosol)

4. succinate dehydrogenase, EC 1.3.5.2
   FAD + Succinate <=> FADH2 + Fumarate  (cytosol)
   Genes: SQ5_RS15170
   MetaNetX MNXR82874

Subsystem: Citric acid cycle